Burkholderia.gladioli_14_model (LanCong07/maize): Fatty Acid Metabolism
Organism: Burkholderia gladioli
9 reactions and 2 genes.
The model file names no subsystems; reactions are grouped by the subsystem or pathway that their identifiers have in BiGG, VMH, KEGG or MetaCyc, so a group may be only a fragment of its pathway.

reaction | equation | compartment | EC | gene rule | PMID
24DECOAR: 2 4 dienoyl CoA reductase | 2 trans 4 cis decadienoyl CoA + H+ + Nicotinamide adenine dinucleotide phosphate - reduced -> Trans-Dec-2-enoyl-CoA + Nicotinamide adenine dinucleotide phosphate | cytosol | - | bin3_fa_59 | -
ACOAD12f: Acyl CoA dehydrogenase  Phenyldecanoyl CoA | Flavin adenine dinucleotide oxidized + Phenyl Decanoyl CoA Phe C100CoA + 2 H+ <-> Flavin adenine dinucleotide reduced + Phenyl deca 2 enoyl CoA | cytosol | - | bin3_fa_32 | -
ACOAD13f: Acyl CoA dehydrogenase  Phenylnonanoyl CoA | Flavin adenine dinucleotide oxidized + Phenyl nonanoyl CoA Phe C90CoA + 2 H+ <-> Flavin adenine dinucleotide reduced + Phenyl nona 2 enoyl CoA | cytosol | - | bin3_fa_32 | -
ACOAD14f: Acyl CoA dehydrogenase  Phenyloctanoyl CoA | Flavin adenine dinucleotide oxidized + Phenyl Octanoyl CoA Phe C80CoA + 2 H+ <-> Flavin adenine dinucleotide reduced + Phenyl octa 2 enoyl CoA | cytosol | - | bin3_fa_32 | -
ACOAD15f: Acyl CoA dehydrogenase  Phenylheptanoyl CoA | Flavin adenine dinucleotide oxidized + Phenyl Heptanoyl CoA Phe C70CoA + 2 H+ <-> Flavin adenine dinucleotide reduced + Phenyl hepta 2 enoyl CoA | cytosol | - | bin3_fa_32 | -
ACOAD16f: Acyl CoA dehydrogenase  Phenylhexanoyl CoA | Flavin adenine dinucleotide oxidized + Phenyl Hexanoyl CoA Phe C160CoA + 2 H+ <-> Flavin adenine dinucleotide reduced + Phenyl hexa 2 enoyl CoA | cytosol | - | bin3_fa_32 | -
ACOAD17f: Acyl CoA dehydrogenase  Phenylpentanoyl CoA | Flavin adenine dinucleotide oxidized + Phenyl Pentanoyl CoA Phe C50CoA + 2 H+ <-> Flavin adenine dinucleotide reduced + Phenyl pent 2 enoyl CoA | cytosol | - | bin3_fa_32 | -
ACOAD18f: Acyl CoA dehydrogenase  Phenylbutyryl CoA | Flavin adenine dinucleotide oxidized + 4 Phenyl butyryl CoA Phe C4CoA + 2 H+ <-> Flavin adenine dinucleotide reduced + 4 Phenyl but 2 enoyl CoA | cytosol | - | bin3_fa_32 | -
ACOAD19f: Acyl CoA dehydrogenase  Phenylpropionyl CoA | Flavin adenine dinucleotide oxidized + 3 Phenyl propionyl CoA Phe C30 CoA + 2 H+ <-> Cinnamoyl CoA + Flavin adenine dinucleotide reduced | cytosol | - | bin3_fa_32 | -